Metabolic pathways - Capra hircus (goat) (part 4 of 14)
KEGG pathway chx01100
Organism: Capra hircus (goat) (Eukaryotes > Animals > Mammals > Artiodactyla)
The steps and any description are KEGG's general ones. This genome's genes are matched to them by orthology.

Steroid hormone biosynthesis, cholesterol => pregnenolone => progesterone (module M00107, complete in this genome):
(4) 22(R)-Hydroxycholesterol <=> 20alpha,22beta-Dihydroxycholesterol. 22(R)-Hydroxycholesterol + Oxygen + 2 Reduced adrenal ferredoxin + 2 H+ <=> 20alpha,22beta-Dihydroxycholesterol + H2O + 2 Oxidized adrenal ferredoxin (R04855, EC 1.14.15.6). Catalysed by cholesterol monooxygenase (side-chain-cleaving): CYP11A1.
(5) 20alpha,22beta-Dihydroxycholesterol <=> Pregnenolone. 20alpha,22beta-Dihydroxycholesterol + Oxygen + 2 Reduced adrenal ferredoxin + 2 H+ <=> 4-Methylpentanal + Pregnenolone + 2 H2O + 2 Oxidized adrenal ferredoxin (R03933, EC 1.14.15.6). Catalysed by cholesterol monooxygenase (side-chain-cleaving): CYP11A1.
(6) Pregnenolone <=> Progesterone. Pregnenolone + NAD+ <=> Progesterone + NADH + H+ (R02216, EC 1.1.1.145, 5.3.3.1). Catalysed by 3beta-hydroxy-Delta5-steroid dehydrogenase / steroid Delta-isomerase: 3BHSD.

C19/C18-Steroid hormone biosynthesis, pregnenolone => androstenedione => estrone (module M00110, complete in this genome):
(1) Pregnenolone <=> 17alpha-Hydroxypregnenolone. Reaction R03783 (CYP17A1B, CYP17A1A), as in step 1 of module M00977.
(2) 17alpha-Hydroxypregnenolone <=> Dehydroepiandrosterone. 17alpha-Hydroxypregnenolone + [Reduced NADPH---hemoprotein reductase] + Oxygen <=> Dehydroepiandrosterone + Acetate + [Oxidized NADPH---hemoprotein reductase] + H2O (R08517, EC 1.14.14.32). Catalysed by steroid 17alpha-monooxygenase / 17alpha-hydroxyprogesterone deacetylase: CYP17A1B, CYP17A1A.
(3) Dehydroepiandrosterone <=> Androstenedione. Dehydroepiandrosterone + NAD+ <=> Androstenedione + NADH + H+ (R01837, EC 1.1.1.145, 5.3.3.1). Catalysed by 3beta-hydroxy-Delta5-steroid dehydrogenase / steroid Delta-isomerase: 3BHSD.
(4) Androstenedione <=> 19-Hydroxyandrost-4-ene-3,17-dione. Androstenedione + [Reduced NADPH---hemoprotein reductase] + Oxygen <=> 19-Hydroxyandrost-4-ene-3,17-dione + [Oxidized NADPH---hemoprotein reductase] + H2O (R01840, EC 1.14.14.14). Catalysed by aromatase: CYP19A1 (100861413), 102172726.
(5) 19-Hydroxyandrost-4-ene-3,17-dione <=> 19-Oxoandrost-4-ene-3,17-dione. 19-Hydroxyandrost-4-ene-3,17-dione + [Reduced NADPH---hemoprotein reductase] + Oxygen <=> 19-Oxoandrost-4-ene-3,17-dione + [Oxidized NADPH---hemoprotein reductase] + 2 H2O (R04759, EC 1.14.14.14). Catalysed by aromatase: CYP19A1, 102172726.
(6) 19-Oxoandrost-4-ene-3,17-dione <=> Estrone. 19-Oxoandrost-4-ene-3,17-dione + Oxygen + [Reduced NADPH---hemoprotein reductase] <=> Estrone + Formate + [Oxidized NADPH---hemoprotein reductase] + H2O (R02351, EC 1.14.14.14). Catalysed by aromatase: CYP19A1, 102172726.

Pyrimidine degradation, uracil => beta-alanine, thymine => 3-aminoisobutanoate (module M00046, complete in this genome):
(1) Uracil <=> 5,6-Dihydrouracil. 5,6-Dihydrouracil + NADP+ <=> Uracil + NADPH + H+ (R00978, EC 1.3.1.2). Catalysed by dihydropyrimidine dehydrogenase (NADP+): DPYD (102181553).
(2) 5,6-Dihydrouracil <=> 3-Ureidopropionate. 5,6-Dihydrouracil + H2O <=> 3-Ureidopropionate (R02269, EC 3.5.2.2). Catalysed by dihydropyrimidinase: DPYS (102187332).
(3) 3-Ureidopropionate <=> beta-Alanine. 3-Ureidopropionate + H2O <=> beta-Alanine + CO2 + Ammonia (R00905, EC 3.5.1.6). Catalysed by beta-ureidopropionase: UPB1 (102183534).
(4) New starting compound: Thymine <=> (R)-5,6-Dihydrothymine. (R)-5,6-Dihydrothymine + NADP+ <=> Thymine + NADPH + H+ (R01415, EC 1.3.1.2). Catalysed by dihydropyrimidine dehydrogenase (NADP+): DPYD.
(5) (R)-5,6-Dihydrothymine <=> (R)-3-Ureidoisobutyrate. (R)-5,6-Dihydrothymine + H2O <=> (R)-3-Ureidoisobutyrate (R03055, EC 3.5.2.2). Catalysed by dihydropyrimidinase: DPYS.
(6) (R)-3-Ureidoisobutyrate <=> (R)-3-Amino-2-methylpropanoate. (R)-3-Ureidoisobutyrate + H2O <=> (R)-3-Amino-2-methylpropanoate + CO2 + Ammonia (R04666, EC 3.5.1.6). Catalysed by beta-ureidopropionase: UPB1.

O-glycan biosynthesis, mucin type core (module M00056, complete in this genome):
(1) [Protein]-L-serine + UDP-N-acetyl-D-galactosamine <=> Tn antigen. UDP-N-acetyl-D-galactosamine + [Protein]-L-serine <=> UDP + Tn antigen (R05907, EC 2.4.1.41). Catalysed by polypeptide N-acetylgalactosaminyltransferase: GALNTL6 (102170783), GALNT9 (102171904), 102172790, GALNT18 (102173105), GALNT1 (102174078), GALNT17 (102174898), GALNT10 (102175679), GALNT5 (102176081), GALNT16 (102177245), GALNT14 (102177250), GALNT13 (102177384), GALNT8 (102179079), GALNT3 (102179608), GALNTL5 (102181362), GALNT11 (102181651), GALNT15 (102182734), GALNT7 (102185180), GALNT2 (102186274), GALNT6 (102187194), GALNT12 (102187220).
(2) Tn antigen <=> Thomsen-Friedenreich antigen. UDP-D-galactose + Tn antigen <=> UDP + Thomsen-Friedenreich antigen (R05908, EC 2.4.1.122). Catalysed by glycoprotein-N-acetylgalactosamine 3-beta-galactosyltransferase: C1GALT1 (102169248); C1GALT1-specific chaperone 1: 102178896, C1GALT1C1 (102191681), C1GALT1C1L (106502602).
(3) Thomsen-Friedenreich antigen <=> (Gal)1 (GalNAc)1 (GlcNAc)1 (Ser/Thr)1. UDP-N-acetyl-D-glucosamine + Thomsen-Friedenreich antigen <=> UDP + G00025 (R05912, EC 2.4.1.102). Catalysed by beta-1,3-galactosyl-O-glycosyl-glycoprotein beta-1,6-N-acetylglucosaminyltransferase: GCNT1 (102187590); N-acetylglucosaminyltransferase 3, mucin type: GCNT3 (102178175); beta-1,6-N-acetylglucosaminyltransferase 4: GCNT4 (102169479).
(4) From the product of step 1: Tn antigen <=> (GalNAc)1 (GlcNAc)1 (Ser/Thr)1. UDP-N-acetyl-D-glucosamine + Tn antigen <=> UDP + G00028 (R05909, EC 2.4.1.147). Catalysed by acetylgalactosaminyl-O-glycosyl-glycoprotein beta-1,3-N-acetylglucosaminyltransferase: B3GNT6 (102177179).
(5) (GalNAc)1 (GlcNAc)1 (Ser/Thr)1 <=> (GalNAc)1 (GlcNAc)2 (Ser/Thr)1. UDP-N-acetyl-D-glucosamine + G00028 <=> UDP + G00029 (R05915, EC 2.4.1.148). Catalysed by N-acetylglucosaminyltransferase 3, mucin type: GCNT3.
(6) From the product of step 1: Tn antigen <=> (GalNAc)1 (GlcNAc)1 (Ser/Thr)1. UDP-N-acetyl-D-glucosamine + Tn antigen <=> UDP + G00031 (R05910, EC 2.4.1.102). Catalysed by beta-1,3-galactosyl-O-glycosyl-glycoprotein beta-1,6-N-acetylglucosaminyltransferase: GCNT1.

Tyrosine degradation, tyrosine => homogentisate (module M00044, complete in this genome):
(1) L-Tyrosine <=> 3-(4-Hydroxyphenyl)pyruvate. L-Tyrosine + 2-Oxoglutarate <=> 3-(4-Hydroxyphenyl)pyruvate + L-Glutamate (R00734, EC 2.6.1.1, 2.6.1.5). Catalysed by tyrosine aminotransferase: TAT; aspartate aminotransferase, cytoplasmic: GOT1 (100861063), GOT1L1 (102186370); aspartate aminotransferase, mitochondrial: GOT2 (102168850). Alternatively: L-Tyrosine + H2O + Oxygen <=> 3-(4-Hydroxyphenyl)pyruvate + Ammonia + Hydrogen peroxide (R00729, EC 1.4.3.2). Catalysed by L-amino-acid oxidase: 102183203, IL4I1 (102186899).
(2) 3-(4-Hydroxyphenyl)pyruvate <=> Homogentisate. 3-(4-Hydroxyphenyl)pyruvate + Oxygen <=> Homogentisate + CO2 (R02521, EC 1.13.11.27). Catalysed by 4-hydroxyphenylpyruvate dioxygenase: HPD (102170080).
(3) Homogentisate <=> 4-Maleylacetoacetate. Homogentisate + Oxygen <=> 4-Maleylacetoacetate (R02519, EC 1.13.11.5). Catalysed by homogentisate 1,2-dioxygenase: HGD (102178397).
(4) 4-Maleylacetoacetate <=> 4-Fumarylacetoacetate (R03181, EC 5.2.1.2). Catalysed by maleylacetoacetate isomerase: GSTZ1 (102169876).
(5) 4-Fumarylacetoacetate <=> Acetoacetate + Fumarate. Acetoacetate + Fumarate <=> 4-Fumarylacetoacetate + H2O (R01364, EC 3.7.1.2). Catalysed by fumarylacetoacetase: FAH (102173786).

Tetrahydrobiopterin biosynthesis, GTP => BH4 (module M00842, complete in this genome):
(1) GTP <=> Formamidopyrimidine nucleoside triphosphate. GTP + H2O <=> Formamidopyrimidine nucleoside triphosphate (R00428, EC 3.5.4.16). Catalysed by GTP cyclohydrolase IA: GCH1 (102184729).
(2) Formamidopyrimidine nucleoside triphosphate <=> 2,5-Diaminopyrimidine nucleoside triphosphate. Formamidopyrimidine nucleoside triphosphate + H2O <=> 2,5-Diaminopyrimidine nucleoside triphosphate + Formate (R05046, EC 3.5.4.16). Catalysed by GTP cyclohydrolase IA: GCH1.
(3) 2,5-Diaminopyrimidine nucleoside triphosphate <=> 2,5-Diamino-6-(5'-triphosphoryl-3',4'-trihydroxy-2'-oxopentyl)-amino-4-oxopyrimidine (R05048, EC 3.5.4.16). Catalysed by GTP cyclohydrolase IA: GCH1.
(4) 2,5-Diamino-6-(5'-triphosphoryl-3',4'-trihydroxy-2'-oxopentyl)-amino-4-oxopyrimidine <=> 7,8-Dihydroneopterin 3'-triphosphate. 7,8-Dihydroneopterin 3'-triphosphate + H2O <=> 2,5-Diamino-6-(5'-triphosphoryl-3',4'-trihydroxy-2'-oxopentyl)-amino-4-oxopyrimidine (R04639, EC 3.5.4.16). Catalysed by GTP cyclohydrolase IA: GCH1.
(5) 7,8-Dihydroneopterin 3'-triphosphate <=> 6-Pyruvoyltetrahydropterin. 7,8-Dihydroneopterin 3'-triphosphate <=> 6-Pyruvoyltetrahydropterin + Triphosphate (R04286, EC 4.2.3.12). Catalysed by 6-pyruvoyltetrahydropterin/6-carboxytetrahydropterin synthase: PTS (102176806).
(6) 6-Pyruvoyltetrahydropterin <=> Tetrahydrobiopterin. Tetrahydrobiopterin + 2 NADP+ <=> 6-Pyruvoyltetrahydropterin + 2 NADPH + 2 H+ (R08208, EC 1.1.1.153). Catalysed by sepiapterin reductase: SPR (102182880).

Pyrimidine deoxyribonucleotide biosynthesis, UDP => dTTP (module M00938, complete in this genome):
(1) UDP <=> dUDP. Reaction R02018 (RRM1, RRM2B, RRM2), as in step 7 of module M00053.
(2) dUDP <=> dUTP. Reaction R02331 (NME6, NME4, 102175795, NME1, NME3, NME7, AK9), as in step 8 of module M00053.
(3) dUTP <=> dUMP. dUTP + H2O <=> dUMP + Diphosphate (R02100, EC 3.6.1.23). Catalysed by dUTP diphosphatase: DUT (102180676).
(4) dUMP <=> dTMP. dUMP + 5,10-Methylenetetrahydrofolate <=> Dihydrofolate + dTMP (R02101, EC 2.1.1.45). Catalysed by thymidylate synthase: TYMS (102172111).
(5) dTMP <=> dTDP. ATP + dTMP <=> ADP + dTDP (R02094, EC 2.7.4.9). Catalysed by dTMP kinase: DTYMK (102188647).
(6) dTDP <=> dTTP. ATP + dTDP <=> ADP + dTTP (R02093, EC 2.7.4.6). Catalysed by nucleoside-diphosphate kinase: NME6, NME4, 102175795, NME1, NME3, NME7; adenylate/nucleoside-diphosphate kinase: AK9.

CMP-Neu5Ac/Neu5Gc biosynthesis, animals, UDP-GlcNAc => CMP-Neu5Ac => CMP-Neu5Gc (module M00955, complete in this genome):
(1) UDP-N-acetyl-alpha-D-glucosamine <=> N-Acetyl-D-mannosamine. UDP-N-acetyl-alpha-D-glucosamine + H2O <=> N-Acetyl-D-mannosamine + UDP (R00414, EC 3.2.1.183). Catalysed by bifunctional UDP-N-acetylglucosamine 2-epimerase / N-acetylmannosamine kinase: GNE (102185360).
(2) N-Acetyl-D-mannosamine <=> N-Acetyl-D-mannosamine 6-phosphate. ATP + N-Acetyl-D-mannosamine <=> ADP + N-Acetyl-D-mannosamine 6-phosphate (R02705, EC 2.7.1.60). Catalysed by bifunctional UDP-N-acetylglucosamine 2-epimerase / N-acetylmannosamine kinase: GNE.
(3) N-Acetyl-D-mannosamine 6-phosphate <=> N-Acetylneuraminate 9-phosphate. N-Acetylneuraminate 9-phosphate + Orthophosphate <=> N-Acetyl-D-mannosamine 6-phosphate + Phosphoenolpyruvate + H2O (R04435, EC 2.5.1.56, 2.5.1.57). Catalysed by sialic acid synthase: NANS (102171423).
(4) N-Acetylneuraminate 9-phosphate <=> N-Acetylneuraminate. N-Acetylneuraminate 9-phosphate + H2O <=> N-Acetylneuraminate + Orthophosphate (R01805, EC 3.1.3.29). Catalysed by N-acylneuraminate-9-phosphatase: NANP (102170886).
(5) N-Acetylneuraminate <=> CMP-N-acetylneuraminate. CTP + N-Acetylneuraminate <=> Diphosphate + CMP-N-acetylneuraminate (R01117, EC 2.7.7.43). Catalysed by N-acylneuraminate/3-deoxy-D-glycero-D-galacto-nononate cytidylyltransferase: CMAS (102171581).
(6) CMP-N-acetylneuraminate <=> CMP-N-glycoloylneuraminate. CMP-N-acetylneuraminate + 2 Ferrocytochrome b5 + Oxygen + 2 H+ <=> CMP-N-glycoloylneuraminate + 2 Ferricytochrome b5 + H2O (R01115, EC 1.14.18.2). Catalysed by CMP-N-acetylneuraminate monooxygenase: 102189920, 108635102.

C19-Steroid hormone biosynthesis, pregnenolone => testosterone => dihydrotestosterone (module M00976, complete in this genome):
(1) Pregnenolone <=> 17alpha-Hydroxypregnenolone. Reaction R03783 (CYP17A1B, CYP17A1A), as in step 1 of module M00977.
(2) 17alpha-Hydroxypregnenolone <=> Dehydroepiandrosterone. Reaction R08517 (CYP17A1B, CYP17A1A), as in step 2 of module M00110.
(3) Dehydroepiandrosterone <=> Androstenedione. Reaction R01837 (3BHSD), as in step 3 of module M00110.
(4) Androstenedione <=> Testosterone. Testosterone + NAD+ <=> Androstenedione + NADH + H+ (R01836, EC 1.1.1.239, 1.1.1.51). Catalysed by aldo-keto reductase family 1 member C3: 102176340, 102176622, 102177638, 102186942, 102187204, 102187504, 102187932, 102188418, 102188684, 102189109, 102189495, 102190498; 17beta-estradiol 17-dehydrogenase / 3alpha(17beta)-hydroxysteroid dehydrogenase (NAD+): HSD17B2 (102182621); 17beta-estradiol 17-dehydrogenase / all-trans-retinol dehydrogenase (NAD+) / 3alpha(17beta)-hydroxysteroid dehydrogenase (NAD+): 102185066; 17beta-estradiol 17-dehydrogenase / 3alpha(17beta)-hydroxysteroid dehydrogenase (NAD+) / 3-oxoacyl-[acyl-carrier protein] reductase alpha subunit: HSD17B8 (102189913). Alternatively: Testosterone + NADP+ <=> Androstenedione + NADPH + H+ (R01838, EC 1.1.1.51, 1.1.1.64). Catalysed by aldo-keto reductase family 1 member C3: 102176340, 102176622, 102177638, 102186942, 102187204, 102187504, 102187932, 102188418, 102188684, 102189109, 102189495, 102190498; testosterone 17beta-dehydrogenase (NADP+): HSD17B3.
(5) Testosterone <=> Dihydrotestosterone. Dihydrotestosterone + NADP+ <=> Testosterone + NADPH + H+ (R02497, EC 1.3.1.22). Catalysed by 3-oxo-5-alpha-steroid 4-dehydrogenase 1: SRD5A1; 3-oxo-5-alpha-steroid 4-dehydrogenase 2: SRD5A2 (102187232); 3-oxo-5-alpha-steroid 4-dehydrogenase 3 / polyprenol reductase: SRD5A3 (102180581).

C21-Steroid hormone biosynthesis, progesterone => cortisol/cortisone (module M00109, complete in this genome):
(1) Progesterone <=> 17alpha-Hydroxyprogesterone. Progesterone + [Reduced NADPH---hemoprotein reductase] + Oxygen <=> 17alpha-Hydroxyprogesterone + [Oxidized NADPH---hemoprotein reductase] + H2O (R02211, EC 1.14.14.19). Catalysed by steroid 17alpha-monooxygenase / 17alpha-hydroxyprogesterone deacetylase: CYP17A1B, CYP17A1A.
(2) 17alpha-Hydroxyprogesterone <=> 11-Deoxycortisol. 17alpha-Hydroxyprogesterone + [Reduced NADPH---hemoprotein reductase] + Oxygen <=> 11-Deoxycortisol + [Oxidized NADPH---hemoprotein reductase] + H2O (R03326, EC 1.14.14.16). Catalysed by steroid 21-monooxygenase: CYP21A1 (102174710).
(3) 11-Deoxycortisol <=> Cortisol. 11-Deoxycortisol + 2 Reduced ferredoxin + Oxygen + 2 H+ <=> Cortisol + 2 Oxidized ferredoxin + H2O (R02843, EC 1.14.15.4). Catalysed by steroid 11beta-monooxygenase: CYP11B1 (102188238), 102188517.
(4) Cortisol <=> Cortisone. Cortisol + NAD+ <=> Cortisone + NADH + H+ (R02834, EC 1.1.1.-). Catalysed by corticosteroid 11-beta-dehydrogenase isozyme 2: HSD11B2 (102183447). Alternatively: Cortisol + NADP+ <=> Cortisone + NADPH + H+ (R02836, EC 1.1.1.146). Catalysed by corticosteroid 11-beta-dehydrogenase isozyme 1: HSD11B1 (102168375), HSD11B1L (102182297).

Urea cycle (module M00029, complete in this genome):
(1) Ammonia <=> Carbamoyl phosphate. 2 ATP + Ammonia + CO2 + H2O <=> 2 ADP + Orthophosphate + Carbamoyl phosphate (R00149, EC 6.3.4.16). Catalysed by carbamoyl-phosphate synthase (ammonia): CPS1 (102179612).
(2) Carbamoyl phosphate + L-Ornithine <=> L-Citrulline. Carbamoyl phosphate + L-Ornithine <=> Orthophosphate + L-Citrulline (R01398, EC 2.1.3.3). Catalysed by ornithine carbamoyltransferase: OTC (100860880).
(3) L-Citrulline + L-Aspartate <=> N-(L-Arginino)succinate. ATP + L-Citrulline + L-Aspartate <=> AMP + Diphosphate + N-(L-Arginino)succinate (R01954, EC 6.3.4.5). Catalysed by argininosuccinate synthase: ASS1 (100860879).
(4) N-(L-Arginino)succinate <=> L-Arginine + Fumarate. N-(L-Arginino)succinate <=> Fumarate + L-Arginine (R01086, EC 4.3.2.1). Catalysed by argininosuccinate lyase: ASL (100860854).
(5) L-Arginine <=> L-Ornithine + Urea. L-Arginine + H2O <=> L-Ornithine + Urea (R00551, EC 3.5.3.1). Catalysed by arginase: ARG1 (100860853), ARG2 (102171613).

Guanine ribonucleotide biosynthesis, IMP => GDP,GTP (module M00050, complete in this genome):
(1) IMP <=> Xanthosine 5'-phosphate. IMP + NAD+ + H2O <=> Xanthosine 5'-phosphate + NADH + H+ (R01130, EC 1.1.1.205). Catalysed by IMP dehydrogenase: IMPDH1 (102170200), IMPDH2 (102184671).
(2) Xanthosine 5'-phosphate <=> GMP. ATP + Xanthosine 5'-phosphate + Ammonia <=> AMP + Diphosphate + GMP (R01230, EC 6.3.5.2). Catalysed by GMP synthase (glutamine-hydrolysing): GMPS (102178400). Alternatively: ATP + Xanthosine 5'-phosphate + L-Glutamine + H2O <=> AMP + Diphosphate + GMP + L-Glutamate (R01231, EC 6.3.5.2). Catalysed by GMP synthase (glutamine-hydrolysing): GMPS.
(3) GMP <=> GDP. ATP + GMP <=> ADP + GDP (R00332, EC 2.7.4.8). Catalysed by guanylate kinase: GUK1 (102183679).
(4) GDP <=> GTP. ATP + GDP <=> ADP + GTP (R00330, EC 2.7.4.6). Catalysed by nucleoside-diphosphate kinase: NME6, NME4, 102175795, NME1, NME3, NME7; adenylate/nucleoside-diphosphate kinase: AK9.

Pyrimidine ribonucleotide biosynthesis, UMP => UDP/UTP,CDP/CTP (module M00052, complete in this genome):
(1) UMP <=> UDP. ATP + UMP <=> ADP + UDP (R00158, EC 2.7.4.14). Catalysed by UMP-CMP kinase: CMPK1 (102191483); UMP-CMP kinase 2, mitochondrial: CMPK2 (102189688).
(2) UDP <=> UTP. ATP + UDP <=> ADP + UTP (R00156, EC 2.7.4.6). Catalysed by nucleoside-diphosphate kinase: NME6, NME4, 102175795, NME1, NME3, NME7; adenylate/nucleoside-diphosphate kinase: AK9.
(3) UTP <=> CTP. ATP + UTP + Ammonia <=> ADP + Orthophosphate + CTP (R00571, EC 6.3.4.2). Catalysed by CTP synthase: CTPS2 (102176313), CTPS1 (102182935). Alternatively: ATP + UTP + L-Glutamine + H2O <=> ADP + Orthophosphate + CTP + L-Glutamate (R00573, EC 6.3.4.2). Catalysed by CTP synthase: CTPS2, CTPS1.
(4) CTP <=> CDP. ATP + CDP <=> ADP + CTP (R00570, EC 2.7.4.6). Catalysed by nucleoside-diphosphate kinase: NME6, NME4, 102175795, NME1, NME3, NME7; adenylate/nucleoside-diphosphate kinase: AK9.

C1-unit interconversion, eukaryotes (module M00141, complete in this genome):
(1) Tetrahydrofolate <=> 5,10-Methylenetetrahydrofolate. 5,10-Methylenetetrahydrofolate + Glycine + H2O <=> Tetrahydrofolate + L-Serine (R00945, EC 2.1.2.1). Catalysed by glycine hydroxymethyltransferase: SHMT1 (102168386), SHMT2 (102179919).
(2) 5,10-Methylenetetrahydrofolate <=> 5,10-Methenyltetrahydrofolate. 5,10-Methylenetetrahydrofolate + NADP+ <=> 5,10-Methenyltetrahydrofolate + NADPH (R01220, EC 1.5.1.5). Catalysed by methylenetetrahydrofolate dehydrogenase (NADP+) / methenyltetrahydrofolate cyclohydrolase / formyltetrahydrofolate synthetase: MTHFD1 (102186214). Alternatively: 5,10-Methylenetetrahydrofolate + NAD+ <=> 5,10-Methenyltetrahydrofolate + NADH (R01218, EC 1.5.1.15). Catalysed by methylenetetrahydrofolate dehydrogenase(NAD+) / 5,10-methenyltetrahydrofolate cyclohydrolase: 102179276, MTHFD2 (102184159).
(3) 5,10-Methenyltetrahydrofolate <=> 10-Formyltetrahydrofolate. 5,10-Methenyltetrahydrofolate + H2O <=> 10-Formyltetrahydrofolate + H+ (R01655, EC 3.5.4.9). Catalysed by methylenetetrahydrofolate dehydrogenase (NADP+) / methenyltetrahydrofolate cyclohydrolase / formyltetrahydrofolate synthetase: MTHFD1; methylenetetrahydrofolate dehydrogenase(NAD+) / 5,10-methenyltetrahydrofolate cyclohydrolase: 102179276, MTHFD2.
(4) 10-Formyltetrahydrofolate <=> Tetrahydrofolate. Tetrahydrofolate + Formate + ATP <=> ADP + Orthophosphate + 10-Formyltetrahydrofolate (R00943, EC 6.3.4.3). Catalysed by methylenetetrahydrofolate dehydrogenase (NADP+) / methenyltetrahydrofolate cyclohydrolase / formyltetrahydrofolate synthetase: MTHFD1; monofunctional C1-tetrahydrofolate synthase, mitochondrial: MTHFD1L (102188948).

Catecholamine biosynthesis, tyrosine => dopamine => noradrenaline => adrenaline (module M00042, complete in this genome):
(1) L-Tyrosine <=> 3,4-Dihydroxy-L-phenylalanine. L-Tyrosine + Oxygen <=> 3,4-Dihydroxy-L-phenylalanine + H2O (R00731, EC 1.14.18.1). Catalysed by tyrosinase: TYR (102182281). Alternatively: Tetrahydrobiopterin + L-Tyrosine + Oxygen <=> 3,4-Dihydroxy-L-phenylalanine + Dihydrobiopterin + H2O (R01815, EC 1.14.16.2). Catalysed by tyrosine 3-monooxygenase: TH (102179849).
(2) 3,4-Dihydroxy-L-phenylalanine <=> Dopamine. 3,4-Dihydroxy-L-phenylalanine <=> Dopamine + CO2 (R02080, EC 4.1.1.28). Catalysed by aromatic-L-amino-acid/L-tryptophan decarboxylase: DDC (102169726).
(3) Dopamine <=> L-Noradrenaline. Dopamine + 2 Ascorbate + Oxygen <=> L-Noradrenaline + 2 Monodehydroascorbate + H2O (R02535, EC 1.14.17.1). Catalysed by dopamine beta-monooxygenase: DBH (102176244).
(4) L-Noradrenaline <=> L-Adrenaline. S-Adenosyl-L-methionine + L-Noradrenaline <=> S-Adenosyl-L-homocysteine + L-Adrenaline (R02533, EC 2.1.1.28). Catalysed by phenylethanolamine N-methyltransferase: PNMT (102175988).

Sphingosine biosynthesis (module M00099, complete in this genome):
(1) Palmitoyl-CoA <=> 3-Dehydrosphinganine. Palmitoyl-CoA + L-Serine <=> 3-Dehydrosphinganine + CoA + CO2 (R01281, EC 2.3.1.50). Catalysed by serine palmitoyltransferase: SPTLC1 (102173567), SPTLC2 (102178736), SPTLC3 (102184072).
(2) 3-Dehydrosphinganine <=> Sphinganine. Sphinganine + NADP+ <=> 3-Dehydrosphinganine + NADPH + H+ (R02978, EC 1.1.1.102). Catalysed by 3-dehydrosphinganine reductase: KDSR (102183749).
(3) Sphinganine <=> Dihydroceramide. Acyl-CoA + Sphinganine <=> CoA + Dihydroceramide (R06517, EC 2.3.1.291, 2.3.1.297, 2.3.1.298, 2.3.1.299). Catalysed by sphingoid base N-stearoyltransferase: CERS1 (102189571); sphingoid base N-palmitoyltransferase: 102170388, CERS5 (102170747), CERS6 (102176466); very-long-chain ceramide synthase: CERS4 (102174737), CERS2 (102182556); very-long-chain ceramide synthase / ultra-long-chain ceramide synthase: CERS3 (102169911).
(4) Dihydroceramide <=> N-Acylsphingosine. Dihydroceramide + 2 Ferrocytochrome b5 + Oxygen + 2 H+ <=> N-Acylsphingosine + 2 Ferricytochrome b5 + 2 H2O (R06519, EC 1.14.19.17). Catalysed by sphingolipid 4-desaturase/C4-monooxygenase: DEGS2 (102179052), DEGS1 (102181802).
(5) N-Acylsphingosine <=> Sphingosine. N-Acylsphingosine + H2O <=> Fatty acid + Sphingosine (R01494, EC 3.5.1.23). Catalysed by alkaline ceramidase: ACER1 (102179093), ACER2 (102183323); acid ceramidase: ASAH1 (102169733); neutral ceramidase: 102183481.

N-glycan precursor trimming (module M00073, complete in this genome):
(1) (Glc)3 (GlcNAc)2 (Man)9 (Asn)1 <=> (Glc)2 (GlcNAc)2 (Man)9 (Asn)1. H2O + G00009 <=> beta-D-Glucose + G00171 (R05979, EC 3.2.1.106). Catalysed by mannosyl-oligosaccharide glucosidase: MOGS (102171985).
(2) (Glc)2 (GlcNAc)2 (Man)9 (Asn)1 <=> (Glc)1 (GlcNAc)2 (Man)9 (Asn)1. H2O + G00171 <=> D-Glucose + G00010 (R05980, EC 3.2.1.207). Catalysed by mannosyl-oligosaccharide alpha-1,3-glucosidase: GANAB (102182106).
(3) (Glc)1 (GlcNAc)2 (Man)9 (Asn)1 <=> (GlcNAc)2 (Man)9 (Asn)1. H2O + G00010 <=> D-Glucose + G00011 (R05981, EC 3.2.1.207). Catalysed by mannosyl-oligosaccharide alpha-1,3-glucosidase: GANAB.
(4) (GlcNAc)2 (Man)9 (Asn)1 <=> (GlcNAc)2 (Man)8 (Asn)1. H2O + G00011 <=> D-Mannose + G10694 (R06722, EC 3.2.1.209). Catalysed by endoplasmic reticulum Man9GlcNAc2 1,2-alpha-mannosidase: 102182048, 106501835.
(5) (GlcNAc)2 (Man)8 (Asn)1 <=> (GlcNAc)2 (Man)5 (Asn)1. G10694 + 3 H2O <=> G00012 + 3 D-Mannose (R12479, EC 3.2.1.113). Catalysed by mannosyl-oligosaccharide alpha-1,2-mannosidase: MAN1A1 (102172355), MAN1A2 (102178963), MAN1C1 (102182552).

Keratan sulfate degradation (module M00079, complete in this genome):
(1) Keratan sulfate <=> (Gal)2 (GlcNAc)2 (S)3. Reaction R07805. No gene is listed for this step.
(2) (Gal)2 (GlcNAc)2 (S)3 <=> (Gal)2 (GlcNAc)2 (S)2. G01945 + H2O <=> G01977 + Sulfate (R07806, EC 3.1.6.4). Catalysed by N-acetylgalactosamine-6-sulfatase: GALNS (102190539).
(3) (Gal)2 (GlcNAc)2 (S)2 <=> (Gal)1 (GlcNAc)2 (S)2. G01977 + H2O <=> G13073 + D-Galactose (R07807, EC 3.2.1.23). Catalysed by beta-galactosidase: GLB1 (102178493).
(4) (Gal)1 (GlcNAc)2 (S)2 <=> (Gal)1 (GlcNAc)2 (S)1. G13073 + H2O <=> G13074 + Sulfate (R07808, EC 3.1.6.14). Catalysed by N-acetylglucosamine-6-sulfatase: GNS.
(5) (Gal)1 (GlcNAc)2 (S)1 <=> (Gal)1 (GlcNAc)1 (S)1. G13074 + H2O <=> G01391 + N-Acetyl-D-glucosamine (R07809, EC 3.2.1.52). Catalysed by hexosaminidase: HEXA (102180045), HEXB (102181720), 102181993, 108634972.
  Alternative to steps 4-5: (Gal)1 (GlcNAc)2 (S)2 <=> (Gal)1 (GlcNAc)1 (S)1. G13073 + H2O <=> G01391 + N-Acetyl-D-glucosamine 6-sulfate (R07810, EC 3.2.1.52). Catalysed by hexosaminidase: HEXA, HEXB, 102181993, 108634972.

Molybdenum cofactor biosynthesis, GTP => molybdenum cofactor (module M00880, complete in this genome):
(1) GTP <=> (8S)-3',8-Cyclo-7,8-dihydroguanosine 5'-triphosphate. GTP + S-Adenosyl-L-methionine + Reduced acceptor <=> (8S)-3',8-Cyclo-7,8-dihydroguanosine 5'-triphosphate + 5'-Deoxyadenosine + L-Methionine + Acceptor (R09394, EC 4.1.99.22). Catalysed by GTP 3',8-cyclase / cyclic pyranopterin monophosphate synthase: MOCS1 (102170834).
(2) (8S)-3',8-Cyclo-7,8-dihydroguanosine 5'-triphosphate <=> Precursor Z. (8S)-3',8-Cyclo-7,8-dihydroguanosine 5'-triphosphate + H2O <=> Precursor Z + Diphosphate (R11372, EC 4.6.1.17). Catalysed by GTP 3',8-cyclase / cyclic pyranopterin monophosphate synthase: MOCS1.
(3) Precursor Z <=> Molybdopterin. Precursor Z + 2 Thiocarboxy-[sulfur-carrier protein] <=> Molybdopterin + 2 Sulfur-carrier protein (R09395, EC 2.8.1.12). Catalysed by molybdopterin synthase catalytic subunit: MOCS2 (102171920).
(4) Molybdopterin <=> Adenylated molybdopterin. ATP + Molybdopterin <=> Diphosphate + Adenylated molybdopterin (R09726, EC 2.7.7.75). Catalysed by gephyrin: GPHN (102191246).
(5) Adenylated molybdopterin <=> Molybdoenzyme molybdenum cofactor. Adenylated molybdopterin + Molybdate <=> Molybdoenzyme molybdenum cofactor + AMP + H2O (R09735, EC 2.10.1.1). Catalysed by gephyrin: GPHN.

Guanine ribonucleotide degradation, GMP => Urate (module M00959, complete in this genome):
(1) GMP <=> Guanosine. GMP + H2O <=> Guanosine + Orthophosphate (R01227, EC 3.1.3.5). Catalysed by 5'-nucleotidase: NT5C, 102177447, NT5DC4, NT5C2, NT5M, NT5C1A; 5'-nucleotidase: NT5E.
(2) Guanosine <=> Guanine. Guanosine + Orthophosphate <=> Guanine + alpha-D-Ribose 1-phosphate (R02147, EC 2.4.2.1). Catalysed by purine-nucleoside phosphorylase: 102176691, PNP; purine-nucleoside/S-methyl-5'-thioadenosine phosphorylase / adenosine deaminase: LACC1.
(3) Guanine <=> Xanthine. Guanine + H2O <=> Xanthine + Ammonia (R01676, EC 3.5.4.3). Catalysed by guanine deaminase: GDA (102171067).
(4) Xanthine <=> Urate. Reaction R02103 (XDH), as in step 7 of module M00958. Alternatively: Reaction R02107 (XDH), as in step 7 of module M00958.

Thyroid hormone biosynthesis, tyrosine => triiodothyronine/thyroxine (module M00043, complete in this genome):
(1) L-Tyrosine <=> 3-Iodo-L-tyrosine. Hydroiodic acid + 3-Iodo-L-tyrosine <=> Iodine + L-Tyrosine (R03539, EC 1.11.1.8). Catalysed by thyroid peroxidase: TPO (102182976).
(2) 3-Iodo-L-tyrosine <=> 3,5-Diiodo-L-tyrosine. Hydroiodic acid + 3,5-Diiodo-L-tyrosine <=> 3-Iodo-L-tyrosine + Iodine (R03973, EC 1.11.1.8). Catalysed by thyroid peroxidase: TPO.
(3) 3,5-Diiodo-L-tyrosine <=> Triiodothyronine. 3-Iodo-L-tyrosine + 3,5-Diiodo-L-tyrosine + Hydrogen peroxide <=> Triiodothyronine + Dehydroalanine + 2 H2O (R03953, EC 1.11.1.8). Catalysed by thyroid peroxidase: TPO.
(4) From the product of step 2: 3,5-Diiodo-L-tyrosine <=> Thyroxine. 2 3,5-Diiodo-L-tyrosine + Hydrogen peroxide <=> Thyroxine + Dehydroalanine + 2 H2O (R03208, EC 1.11.1.8). Catalysed by thyroid peroxidase: TPO.

Methionine degradation (module M00035, complete in this genome):
(1) L-Methionine <=> S-Adenosyl-L-methionine. Reaction R00177 (MAT2A, MAT1A, MAT2B), as in step 1 of module M00034.
(2) S-Adenosyl-L-methionine <=> S-Adenosyl-L-homocysteine. S-Adenosyl-L-methionine + DNA cytosine <=> S-Adenosyl-L-homocysteine + 5-Methylcytosine in DNA (R04858, EC 2.1.1.37). Catalysed by DNA (cytosine-5)-methyltransferase 1: DNMT1 (100861294); DNA (cytosine-5)-methyltransferase 3: DNMT3A (102190884).
(3) S-Adenosyl-L-homocysteine <=> L-Homocysteine. S-Adenosyl-L-homocysteine + H2O <=> Adenosine + L-Homocysteine (R00192, EC 3.13.2.1). Catalysed by adenosylhomocysteinase: AHCYL2 (102179544), AHCYL1 (102188182), AHCY (102191350).
(4) L-Serine + L-Homocysteine <=> L-Cystathionine. L-Serine + L-Homocysteine <=> L-Cystathionine + H2O (R01290, EC 4.2.1.22). Catalysed by cystathionine beta-synthase: CBS (102184667).

Adenine ribonucleotide biosynthesis, IMP => ADP,ATP (module M00049, complete in this genome):
(1) IMP <=> N6-(1,2-Dicarboxyethyl)-AMP. GTP + IMP + L-Aspartate <=> GDP + Orthophosphate + N6-(1,2-Dicarboxyethyl)-AMP (R01135, EC 6.3.4.4). Catalysed by adenylosuccinate synthase: ADSS2 (102172742), ADSS1 (102185692), 108636726, 108637591.
(2) N6-(1,2-Dicarboxyethyl)-AMP <=> AMP. N6-(1,2-Dicarboxyethyl)-AMP <=> Fumarate + AMP (R01083, EC 4.3.2.2). Catalysed by adenylosuccinate lyase: ADSL.
(3) AMP => ADP. ATP + AMP <=> 2 ADP (R00127, EC 2.7.4.3). Catalysed by adenylate kinase: AK1 (102169601), AK7 (102177102), AK8 (102179018), AK5 (102181829), AK2 (102182002), AK4 (102182275), 108636437; adenylate kinase: 102169948, AK6 (102186802); adenylate/nucleoside-diphosphate kinase: AK9. Alternatively: Nucleoside triphosphate + AMP <=> NDP + ADP (R00333, EC 2.7.4.10). Catalysed by nucleoside-triphosphate--adenylate kinase: AK3 (102176121).
(4) ADP <=> ATP. ATP + NDP <=> ADP + Nucleoside triphosphate (R00331, EC 2.7.4.6). Catalysed by nucleoside-diphosphate kinase: NME6, NME4, 102175795, NME1, NME3, NME7; adenylate/nucleoside-diphosphate kinase: AK9.

Inositol phosphate metabolism, PI=> PIP2 => Ins(1,4,5)P3 => Ins(1,3,4,5)P4 (module M00130, complete in this genome):
(1) 1-Phosphatidyl-D-myo-inositol <=> 1-Phosphatidyl-1D-myo-inositol 4-phosphate. ATP + 1-Phosphatidyl-D-myo-inositol <=> ADP + 1-Phosphatidyl-1D-myo-inositol 4-phosphate (R03361, EC 2.7.1.67). Catalysed by phosphatidylinositol 4-kinase A: PI4KA (102182123); phosphatidylinositol 4-kinase type 2: PI4K2A (100861268), PI4K2B (102170306); phosphatidylinositol 4-kinase B: PI4KB (102172398).
(2) 1-Phosphatidyl-1D-myo-inositol 4-phosphate <=> 1-Phosphatidyl-D-myo-inositol 4,5-bisphosphate. ATP + 1-Phosphatidyl-1D-myo-inositol 4-phosphate <=> ADP + 1-Phosphatidyl-D-myo-inositol 4,5-bisphosphate (R03469, EC 2.7.1.68). Catalysed by 1-phosphatidylinositol-4-phosphate 5-kinase: PIP5K1A (102174079), PIP5K1C (102174559), PIP5K1B (102186592).
(3) 1-Phosphatidyl-D-myo-inositol 4,5-bisphosphate <=> D-myo-Inositol 1,4,5-trisphosphate. 1-Phosphatidyl-D-myo-inositol 4,5-bisphosphate + H2O <=> D-myo-Inositol 1,4,5-trisphosphate + 1,2-Diacyl-sn-glycerol (R03435, EC 3.1.4.11). Catalysed by phosphatidylinositol phospholipase C, gamma-1: PLCG1 (102181878); phosphatidylinositol phospholipase C, delta: PLCD4 (102169343), PLCD1 (102184479), PLCD3 (102190639); phosphatidylinositol phospholipase C, beta: PLCB2 (102169966), PLCB4 (102180505), PLCB1 (102188148), PLCB3 (102189653); phosphatidylinositol phospholipase C, gamma-2: PLCG2 (102180337); phosphatidylinositol phospholipase C, epsilon: PLCE1 (102178972); phosphatidylinositol phospholipase C, zeta: PLCZ1 (102170761); phosphatidylinositol phospholipase C, eta: PLCH2 (102185202), PLCH1 (108633199).
(4) D-myo-Inositol 1,4,5-trisphosphate <=> 1D-myo-Inositol 1,3,4,5-tetrakisphosphate. ATP + D-myo-Inositol 1,4,5-trisphosphate <=> ADP + 1D-myo-Inositol 1,3,4,5-tetrakisphosphate (R03433, EC 2.7.1.127). Catalysed by 1D-myo-inositol-triphosphate 3-kinase: ITPKA (102173853), ITPKC (102189152), ITPKB (102190716).
